One subsystem of Lactobacillus plantarum strain LPL-1 (Tjmoutinho/Lactobacillus), a genome-scale metabolic model of Lactiplantibacillus plantarum: 16 reactions and 18 genes.
The model file names no subsystems; reactions are grouped by the subsystem or pathway that their identifiers have in BiGG, VMH, KEGG or MetaCyc, so a group may be only a fragment of its pathway.

1. N-Acetylneuraminate pyruvate-lyase (N-acetyl-D-mannosamine-forming), EC 2.7.1.59, 4.1.3.3, 4.2.1.66
   Neu5Ac ⇌ Pyruvate + N-Acetyl-D-mannosamine  (cytosol)
   Genes: 1590_._482_._peg_._16 or 1590_._482_._peg_._16

2. ATP:N-acyl-D-mannosamine 6-phosphotransferase, EC 2.7.1.60
   ATP + N-Acetyl-D-mannosamine ⇌ ADP + H+ + N-Acetylmannosamine 6-phosphate  (cytosol)
   Genes: 1590_._482_._peg_._17 or 1590_._482_._peg_._535

3. N-Acetyl-D-glucosamine 6-phosphate 2-epimerase, EC 5.1.3.9
   N-Acetyl-D-glucosamine 6-phosphate ⇌ N-Acetylmannosamine 6-phosphate  (cytosol)
   Genes: 1590_._482_._peg_._15

4. ATP:L-arabinose 1-phosphotransferase, EC 2.7.1.46
   ATP + L-Arabinose ⇌ ADP + H+ + beta-L-Arabinose 1-phosphate  (cytosol)
   Genes: 1590_._482_._peg_._3167

5. CDP-3,6-dideoxy-D-glucose 2-epimerase, EC 5.1.3.10
   CDPparatose ⇌ CDPtyvelose  (cytosol)
   Genes: 1590_._482_._peg_._2012

6. N-Acetyl-D-glucosamine-6-phosphate amidohydrolase, EC 3.5.1.25
   H2O + N-Acetyl-D-glucosamine 6-phosphate ⇌ Acetate + D-Glucosamine phosphate  (cytosol)
   Genes: 1590_._482_._peg_._2630

7. D-glucosamine-6-phosphate aminohydrolase (ketol isomerizing), EC 3.5.99.6
   H2O + D-Glucosamine phosphate → NH3 + D-fructose-6-phosphate  (cytosol)
   Genes: 1590_._482_._peg_._2915

8. D-Glucosamine 1-phosphate 1,6-phosphomutase, EC 5.4.2.10
   D-Glucosamine1-phosphate ⇌ D-Glucosamine phosphate  (cytosol)
   Genes: 1590_._482_._peg_._2403

9. UDP-N-acetylmuramate:NADP+ oxidoreductase, EC 1.1.1.158, 1.3.1.98
   NADP + UDP-MurNAc ⇌ NADPH + H+ + UDP-N-acetylglucosamine enolpyruvate  (cytosol)
   Genes: 1590_._482_._peg_._2409

10. Phosphoenolpyruvate:UDP-N-acetyl-D-glucosamine 1-carboxyvinyl-transferase, EC 2.5.1.7
   UDP-N-acetylglucosamine + Phosphoenolpyruvate ⇌ Phosphate + UDP-N-acetylglucosamine enolpyruvate  (cytosol)
   Genes: 1590_._482_._peg_._1028 or 1590_._482_._peg_._2684

11. Acetyl-CoA:D-glucosamine-1-phosphate N-acetyltransferase, EC 2.3.1.157
   Acetyl-CoA + D-Glucosamine1-phosphate → CoA + H+ + N-Acetyl-D-glucosamine1-phosphate  (cytosol)
   Genes: 1590_._482_._peg_._2702 and 1590_._482_._peg_._2702

12. UTP:N-acetyl-alpha-D-glucosamine-1-phosphate uridylyltransferase, EC 2.7.7.23
   UTP + N-Acetyl-D-glucosamine1-phosphate ⇌ PPi + UDP-N-acetylglucosamine  (cytosol)
   Genes: (1590_._482_._peg_._2702 and 1590_._482_._peg_._2702) or 1590_._482_._peg_._3092

13. UDP-N-acetyl-D-glucosamine 2-epimerase, EC 3.2.1.183, 5.1.3.14
   H2O + UDP-N-acetylglucosamine → UDP + N-Acetyl-D-mannosamine  (cytosol)
   Genes: 1590_._482_._peg_._2012

14. UDP-N-acetyl-D-glucosamine 4-epimerase, EC 5.1.3.2, 5.1.3.7
   UDP-N-acetylglucosamine ⇌ UDP-N-acetyl-D-galactosamine  (cytosol)
   Genes: 1590_._482_._peg_._1251 or 1590_._482_._peg_._2504 or 1590_._482_._peg_._97

15. UDP-N-acetyl-D-glucosamine 2-epimerase, EC 5.1.3.14
   UDP-N-acetylglucosamine ⇌ UDP-N-acetyl-D-mannosamine  (cytosol)
   Genes: 1590_._482_._peg_._2012

16. ATP:D-galacturonate 1-phosphotransferase, EC 2.7.1.44
   ATP + D-Galacturonate ⇌ ADP + H+ + D-Galacturonate 1-phosphate  (cytosol)
   Genes: 1590_._482_._peg_._1721

Genes: 1590_._482_._peg_._16, 1590_._482_._peg_._3167, 1590_._482_._peg_._2012, 1590_._482_._peg_._1251, 1590_._482_._peg_._2504, 1590_._482_._peg_._97, 1590_._482_._peg_._2630, 1590_._482_._peg_._17, 1590_._482_._peg_._535, 1590_._482_._peg_._2915, 1590_._482_._peg_._15, 1590_._482_._peg_._2409, 1590_._482_._peg_._1028, 1590_._482_._peg_._2684, 1590_._482_._peg_._2702, 1590_._482_._peg_._1721, 1590_._482_._peg_._2403, 1590_._482_._peg_._3092

Subsystem: Amino sugar and nucleotide sugar metabolism